Path2Models BMID000000140734: Reactions with no subsystem (part 2 of 8)
Organism: Sinorhizobium meliloti (strain AK83)
940 reactions and 893 genes.

reaction | equation | compartment | EC | gene rule | PMID
MNXR35946_i: Monocarboxylic acid amide amidohydrolase | H2O + monocarboxylic acid amide ⇌ H(+) + NH4(+) + fatty acid anion | intracellular | 3.5.1.4 | MetaCyc_GJDT_6813_MONOMER or MetaCyc_GJDT_5591_MONOMER or MetaCyc_GJDT_6011_MONOMER or MetaCyc_GJDT_3200_MONOMER or MetaCyc_GJDT_3594_MONOMER | -
MNXR6741_i: Acyl phosphate phosphohydrolase | H(+) + fatty acid anion + phosphate ⇌ acyl monophosphate + H2O | intracellular | 3.6.1.7 | MetaCyc_GJDT_4304_MONOMER | -
MNXR54127_i: N-Acyl-L-aspartate amidohydrolase | H2O + N-acyl-L-aspartic acid ⇌ L-aspartate(1-) + fatty acid anion | intracellular | 3.5.1.15 | MetaCyc_GJDT_6717_MONOMER or MetaCyc_GJDT_6753_MONOMER or MetaCyc_GJDT_6516_MONOMER | -
MNXR7114_i: aldehyde:NADP+ oxidoreductase | H2O + aldehyde + NADP(+) ⇌ 2 H(+) + NADPH + fatty acid anion | intracellular | 1.2.1.4, 1.2.1.5 | MetaCyc_GJDT_5443_MONOMER or MetaCyc_GJDT_6284_MONOMER or MetaCyc_GJDT_6561_MONOMER or MetaCyc_GJDT_3865_MONOMER or MetaCyc_GJDT_4599_MONOMER or MetaCyc_GJDT_4966_MONOMER or MetaCyc_GJDT_2228_MONOMER or MetaCyc_GJDT_2433_MONOMER or MetaCyc_GJDT_3976_MONOMER | -
MNXR20784_i | H(+) + canavaninosuccinate + diphosphate(3-) + AMP ⇌ O-ureidohomoserine + ATP + L-aspartate(1-) | intracellular | 6.3.4.5 | MetaCyc_GJDT_3261_MONOMER | -
MNXR7025_i: S-Adenosyl-L-homocysteine aminohydrolase | H(+) + S-adenosyl-L-homocysteine + H2O ⇌ NH4(+) + S-inosyl-L-homocysteine zwitterion | intracellular | 3.5.4.28 | MetaCyc_GJDT_3949_MONOMER or MetaCyc_GJDT_2677_MONOMER or MetaCyc_GJDT_2679_MONOMER or MetaCyc_GJDT_2684_MONOMER | -
MNXR63351_i | 2 H(+) + H2O + dioxygen + 4-Imidazolone-5-propanoate ⇌ NH4(+) + formate + 4-oxoglutaramate | intracellular | - | - | -
MNXR2552_i: glycinamide ribonucleotide transformylase | H(+) + N(2)-formyl-N(1)-(5-phospho-D-ribosyl)glycinamide(2-) + ADP + phosphate ⇌ ATP + formate + N(1)-(5-phospho-D-ribosyl)glycinamide(1-) | intracellular | 2.1.2.- | MetaCyc_GJDT_2886_MONOMER | -
MNXR22864_i | H2O + formyl-isoglutamine ⇌ formate + L-isoglutamine | intracellular | - | - | -
MNXR63855_i | formate + oxalyl-CoA(5-) ⇌ oxalate(2-) + formyl-CoA | intracellular | 2.8.3.16 | MetaCyc_GJDT_4922_MONOMER or MetaCyc_GJDT_5094_MONOMER | -
MNXR62057_i | H(+) + oxalyl-CoA(5-) ⇌ CO(2) + formyl-CoA | intracellular | 4.1.1.8 | - | -
MNXR63219_i | H(+) + a 2(R)-hydroperoxy fatty acid ⇌ CO(2) + H2O + fatty aldehyde | intracellular | - | - | -
MNXR4258_i: phytanoyl-CoA, 2-oxoglutarate:oxygen oxidoreductase (2-hydroxylating) | CO(2) + succinate(2-) + 2-hydroxyphytanoyl-CoA(4-) ⇌ 2-oxoglutarate + dioxygen + phytanoyl-CoA(4-) | intracellular | 1.14.11.18 | MetaCyc_GJDT_4857_MONOMER or MetaCyc_GJDT_1782_MONOMER | -
MNXR64142_i | CO(2) + succinate(2-) + a 2-hydroxy-3-methyl-branched 2,3,4-saturated fatty acyl-CoA ⇌ 2-oxoglutarate + dioxygen + a 3-methyl-branched 2,3,4-saturated fatty acyl-CoA | intracellular | 1.14.11.- | MetaCyc_GJDT_4857_MONOMER or MetaCyc_GJDT_1782_MONOMER | -
MNXR64141_i | diphosphate(3-) + AMP + a 3-methyl-branched 2,3,4-saturated fatty acyl-CoA ⇌ CoA + ATP + a 3-methyl-branched 2,3,4-saturated fatty acid | intracellular | 6.2.1.- | MetaCyc_GJDT_4443_MONOMER or MetaCyc_GJDT_5253_MONOMER or MetaCyc_GJDT_123_MONOMER | -
MNXR62712_i | H(+) + 2-oxoglutarate + an aminated amine donor ⇌ L-glutamate + a deaminated amine donor | intracellular | 2.6.1.- | - | -
MNXR63001_i | L-glutamate + N-acetylglutaminylglutamine amide ⇌ L-glutamine zwitterion + N-acetylglutaminylglutamine | intracellular | - | MetaCyc_GJDT_3190_MONOMER or MetaCyc_GJDT_3479_MONOMER or MetaCyc_GJDT_3753_MONOMER | -
MNXR63000_i | H(+) + CoA + H2O + N-acetylglutaminylglutamine ⇌ acetyl-CoA(4-) + 2 L-glutamine zwitterion | intracellular | - | MetaCyc_GJDT_3774_MONOMER | -
MNXR63113_i | CoA + 3-oxodecanoyl-CoA ⇌ acetyl-CoA(4-) + octanoyl-CoA(4-) | intracellular | 2.3.1.16 | - | -
MNXR21332_i | CoA + 4-hydroxybenzoyl-acetyl-CoA ⇌ acetyl-CoA(4-) + 4-hydroxybenzoyl-CoA(4-) | intracellular | 2.3.1.16 | MetaCyc_GJDT_180_MONOMER | -
MNXR22522_i | 2 H2O + acetyl-CoA(4-) ⇌ 5 H(+) + CoA + glyoxylate | intracellular | - | - | -
MNXR3074_i | D-threo-isocitrate(3-) ⇌ succinate(2-) + glyoxylate | intracellular | 4.1.3.1 | MetaCyc_GJDT_420_MONOMER | -
MNXR7278_i: glycine:NAD+ oxidoreductase (deaminating) | H2O + glycine + NAD(+) ⇌ H(+) + NADH(2-) + NH4(+) + glyoxylate | intracellular | 1.4.1.1, 1.4.1.10 | MetaCyc_GJDT_1370_MONOMER | -
MNXR8029_i: sarcosine:oxygen oxidoreductase (deaminating) | H2O + sarcosine + dioxygen ⇌ hydrogen peroxide + methylammonium + glyoxylate | intracellular | 1.4.3.19 | MetaCyc_GJDT_4280_MONOMER or MetaCyc_GJDT_2952_MONOMER or MetaCyc_GJDT_2953_MONOMER or MetaCyc_GJDT_2954_MONOMER or MetaCyc_GJDT_3474_MONOMER or MetaCyc_GJDT_3475_MONOMER | -
MNXR62931_i | H(+) + 2-iminoacetate + H2O ⇌ NH4(+) + glyoxylate | intracellular | 1.4.3.19 | - | -
MNXR8030_i: N-ethylglycine:oxygen oxidoreductase (deaminating) | H2O + N-ethylglycine zwitterion + dioxygen ⇌ hydrogen peroxide + glyoxylate + ethylamine | intracellular | 1.4.3.19 | MetaCyc_GJDT_4280_MONOMER | -
MNXR16285_i: N-carbamoyl-L-amino acid amidohydrolase | CO(2) + NH4(+) + an L-amino acid ⇌ N-carbamoyl-L-amino acid + H2O | intracellular | 3.5.1.87 | MetaCyc_GJDT_2538_MONOMER | -
MNXR1067_i: R07641 | 2 H(+) + carbamoyl phosphate(2-) + 2 ADP + phosphate ⇌ NH4(+) + 2 ATP + bicarbonate | intracellular | 6.3.4.16, 6.3.5.5 | MetaCyc_GJDT_6699_MONOMER or MetaCyc_GJDT_6781_MONOMER or MetaCyc_GJDT_6787_MONOMER or MetaCyc_GJDT_2403_MONOMER | -
MNXR62030_i | H(+) + ADP + phosphate + 3-methylglutaconyl-CoA ⇌ ATP + bicarbonate + 3-methylcrotonyl-CoA | intracellular | 6.4.1.4 | MetaCyc_GJDT_5063_MONOMER or MetaCyc_GJDT_5065_MONOMER | -
MNXR6776_i | oxaloacetate + phosphate ⇌ bicarbonate + phosphoenolpyruvate | intracellular | 4.1.1.31 | - | -
MNXR20175_i | H(+) + a carboxylated-biotinylated [BCCP dimer] + ADP + phosphate ⇌ ATP + bicarbonate + a biotinylated [BCCP dimer] | intracellular | 6.3.4.14 | MetaCyc_GJDT_1128_MONOMER | -
MNXR62080_i | H(+) + ADP + phosphate + (S)-methylmalonyl-CoA ⇌ ATP + bicarbonate + propanoyl-CoA | intracellular | 6.4.1.3 | MetaCyc_GJDT_4351_MONOMER or MetaCyc_GJDT_4352_MONOMER | -
MNXR61852_i | H(+) + ADP + phosphate + malonyl-CoA ⇌ acetyl-CoA(4-) + ATP + bicarbonate | intracellular | 6.4.1.2 | MetaCyc_GJDT_1129_MONOMER or MetaCyc_GJDT_2781_MONOMER or MetaCyc_GJDT_3416_MONOMER | -
MNXR61460_i | H(+) + NADH(2-) + bicarbonate + propanoyl-CoA ⇌ CoA + H2O + 2-methyl-3-oxopropanoate + NAD(+) | intracellular | 1.2.1.27 | MetaCyc_GJDT_435_MONOMER | -
RXN66-479 | phytenal: C20H38O + NAD(+) + H2O ⇌ phytenate: C20H37O2 + NADH(2-) + 2 H(+) | intracellular | - | MetaCyc_GJDT_4255_MONOMER or MetaCyc_GJDT_2590_MONOMER | -
MNXR62414_i | 2 H(+) + NADH(2-) + (2-trans-6-trans)-farnesoate ⇌ (2E,6E)-farnesal + H2O + NAD(+) | intracellular | 1.2.1.3 | - | -
MNXR24001_i | H2O + NAD(+) + 3-dimethylsulfoniopropionaldehyde ⇌ 2 H(+) + NADH(2-) + S,S-dimethyl-beta-propiothetin | intracellular | 1.2.1.3 | MetaCyc_GJDT_4255_MONOMER or MetaCyc_GJDT_2590_MONOMER | -
MNXR22555_i | H2O + D-glyceraldehyde 3-phosphate + NAD(+) ⇌ 2 H(+) + NADH(2-) + 3-phospho-D-glycerate | intracellular | 1.2.1.3 | MetaCyc_GJDT_4255_MONOMER or MetaCyc_GJDT_2590_MONOMER | -
MNXR63912_i | H(+) + NADH(2-) + L-glutamine residue ⇌ an ubiquinol + NAD(+) | intracellular | 1.6.5.3, 1.6.5.9 | MetaCyc_GJDT_6100_MONOMER or MetaCyc_GJDT_1086_MONOMER | -
MNXR62587_i | 5 H(+) + 2 H2O + 2 L-glutamine residue ⇌ 5 H(+) + 2 an ubiquinol + dioxygen | intracellular | 1.10.3.10, 1.10.3.11 | MetaCyc_GJDT_4483_MONOMER or MetaCyc_GJDT_204_MONOMER or MetaCyc_GJDT_205_MONOMER | -
MNXR63906_i | 4 H(+) + 2 H2O + 2 L-glutamine residue ⇌ 4 H(+) + 2 an ubiquinol + dioxygen | intracellular | 1.10.3.- | MetaCyc_GJDT_4483_MONOMER or MetaCyc_GJDT_204_MONOMER or MetaCyc_GJDT_205_MONOMER | -
MNXR62045_i | 5 H(+) + NADH(2-) + L-glutamine residue ⇌ 4 H(+) + an ubiquinol + NAD(+) | intracellular | 1.6.5.3 | MetaCyc_GJDT_6100_MONOMER or MetaCyc_GJDT_712_MONOMER or MetaCyc_GJDT_1082_MONOMER or MetaCyc_GJDT_1086_MONOMER or MetaCyc_GJDT_3117_MONOMER or MetaCyc_GJDT_2090_MONOMER | -
MNXR63907_i | 8 H(+) + 2 H2O + 2 L-glutamine residue ⇌ 8 H(+) + 2 an ubiquinol + dioxygen | intracellular | 1.10.3.10 | MetaCyc_GJDT_4480_MONOMER or MetaCyc_GJDT_4481_MONOMER or MetaCyc_GJDT_4482_MONOMER or MetaCyc_GJDT_4483_MONOMER | -
MNXR63940_i | nitrite + H2O + L-glutamine residue ⇌ an ubiquinol + nitrate | intracellular | 1.7.99.4 | MetaCyc_GJDT_5958_MONOMER or MetaCyc_GJDT_4672_MONOMER or MetaCyc_GJDT_5571_MONOMER or MetaCyc_GJDT_5955_MONOMER or MetaCyc_GJDT_985_MONOMER | -
MNXR61449_i | 2 a reduced c-type cytochrome + L-glutamine residue ⇌ an ubiquinol + 2 ferricytochrome c | intracellular | 1.10.2.2 | MetaCyc_GJDT_1757_MONOMER | -
MNXR61961_i | beta-D-glucose + L-glutamine residue ⇌ an ubiquinol + D-glucono-1,5-lactone | intracellular | 1.1.5.2 | MetaCyc_GJDT_700_MONOMER | -
MNXR63948_i | (S)-dihydroorotate + L-glutamine residue ⇌ an ubiquinol + orotate | intracellular | 1.3.5.2, 1.3.99.11 | MetaCyc_GJDT_195_MONOMER | -
MNXR64189_i | succinate(2-) + L-glutamine residue ⇌ an ubiquinol + fumarate(2-) | intracellular | 1.3.5.1 | MetaCyc_GJDT_3178_MONOMER or MetaCyc_GJDT_3175_MONOMER or MetaCyc_GJDT_3176_MONOMER | -
MNXR63900_i | L-glutamine residue + sn-glycerol 3-phosphate(2-) ⇌ an ubiquinol + glycerone phosphate | intracellular | 1.1.5.3 | MetaCyc_GJDT_3183_MONOMER | -
MNXR1539_i: Phosphoenolpyruvate:glycerone phosphotransferase | pyruvate + glycerone phosphate ⇌ glycerone + phosphoenolpyruvate | intracellular | 2.7.1.121 | MetaCyc_GJDT_3931_MONOMER or MetaCyc_GJDT_3933_MONOMER | -
MNXR62608_i | CO(2) + phosphoenolpyruvate + IDP ⇌ ITP(3-) + oxaloacetate | intracellular | 4.1.1.32 | MetaCyc_GJDT_3431_MONOMER | -
MNXR1171_i: citrate oxaloacetate-lyase (forming acetate from the pro-S carboxymethyl group of citrate) | citrate ⇌ acetate + oxaloacetate | intracellular | 4.1.3.6 | Sinme_3172 or Sinme_1311 | -
MNXR15807_i: O3-acetyl-L-serine:thiosulfate 2-amino-2-carboxyethyltransferase (reducing, L-cysteine-forming) | H(+) + thioredoxin + trioxidosulfanidosulfate(1-) + O-acetyl-L-serine zwitterion ⇌ thioredoxin disulfide + acetate + L-cysteine zwitterion + HSO(3)(-) | intracellular | 2.5.1.47, 2.5.1.49, 4.2.99.8 | Sinme_1520 or Sinme_3670 or Sinme_1046 | -
MNXR23047_i | H2O + dioxygen + acetaldehyde ⇌ H(+) + hydrogen peroxide + acetate | intracellular | 1.2.3.1 | - | -
MNXR15376_i: O3-Acetyl-L-serine acetate-lyase (adding hydrogen sulfide) | 2 H(+) + acetate + L-selenocysteine zwitterion ⇌ H(+) + O-acetyl-L-serine zwitterion + hydrogen selenide | intracellular | 2.5.1.47 | MetaCyc_GJDT_6926_MONOMER or MetaCyc_GJDT_1057_MONOMER or MetaCyc_GJDT_1545_MONOMER or MetaCyc_GJDT_3735_MONOMER | -
MNXR20224_i | acetate + ATP + a [citrate-lyase] (thiol form) ⇌ diphosphate(3-) + AMP + a [citrate-lyase] (acetyl form) | intracellular | 6.2.1.22 | - | -
MNXR19391_i | S-acetylphosphopantotheine(2-) + a [citrate-lyase] (thiol form) ⇌ D-pantetheine 4'-phosphate + a [citrate-lyase] (acetyl form) | intracellular | 2.3.1.49 | - | -
MNXR20227_i | 6 H2O + a [citrate-lyase] (acetyl form) ⇌ 6 acetate + a [citrate-lyase] (thiol form) | intracellular | 3.1.2.16 | - | -
MNXR20229_i | citrate + a [citrate-lyase] (acetyl form) ⇌ a [citrate-lyase] (citryl form) + acetate | intracellular | 2.8.3.10 | - | -
MNXR20228_i | oxaloacetate + a [citrate-lyase] (acetyl form) ⇌ a [citrate-lyase] (citryl form) | intracellular | 4.1.3.34 | MetaCyc_GJDT_3226_MONOMER | -
MNXR35585_i: phenyl acetate acetylhydrolase | H2O + phenyl acetate ⇌ H(+) + acetate + phenol | intracellular | 3.1.1.2 | MetaCyc_GJDT_3271_MONOMER | -
MNXR59230_i: aryl-sulfate sulfohydrolase | H(+) + phenol + sulfate ⇌ aryl sulfate + H2O | intracellular | 3.1.6.1 | MetaCyc_GJDT_5885_MONOMER or MetaCyc_GJDT_6178_MONOMER or MetaCyc_GJDT_6445_MONOMER or MetaCyc_GJDT_220_MONOMER or MetaCyc_GJDT_1575_MONOMER or MetaCyc_GJDT_1786_MONOMER | -
MNXR61881_i | H(+) + an aromatic aldehyde + NADPH ⇌ phenol + NADP(+) | intracellular | 1.1.1.91 | MetaCyc_GJDT_5616_MONOMER or MetaCyc_GJDT_2071_MONOMER or MetaCyc_GJDT_2939_MONOMER | -
MNXR10005_i: 5-dehydro-D-gluconate:NADP+ 2-oxidoreductase | H(+) + NADPH + 2,5-didehydro-D-gluconate ⇌ NADP(+) + 5-dehydro-D-gluconate | intracellular | 1.1.1.-, 1.1.1.215 | MetaCyc_GJDT_3562_MONOMER | -
MNXR7181_i: D-Gluconate:NADP+ 5-oxidoreductase | H(+) + NADPH + 5-dehydro-D-gluconate ⇌ D-gluconate + NADP(+) | intracellular | 1.1.1.69 | MetaCyc_GJDT_4402_MONOMER | -
MNXR6859_i: D-threitol:NADP+ oxidoreductase | H(+) + D-erythrulose + NADPH ⇌ D-threitol + NADP(+) | intracellular | 1.1.1.162 | MetaCyc_GJDT_2611_MONOMER | -
MNXR55919_i: squalene synthase | H(+) + 2 Farnesyl diphosphate + NADPH ⇌ 2 diphosphate(3-) + squalene + NADP(+) | intracellular | 2.5.1.21 | MetaCyc_GJDT_1362_MONOMER | -
MNXR35716_i: NADPH2:quinone oxidoreductase | a quinone + NADPH ⇌ NADP(+) + semiquinone | intracellular | 1.6.5.5 | MetaCyc_GJDT_3855_MONOMER or MetaCyc_GJDT_4977_MONOMER or MetaCyc_GJDT_5548_MONOMER or MetaCyc_GJDT_5580_MONOMER or MetaCyc_GJDT_223_MONOMER or MetaCyc_GJDT_672_MONOMER or MetaCyc_GJDT_759_MONOMER or MetaCyc_GJDT_1601_MONOMER or MetaCyc_GJDT_1942_MONOMER or MetaCyc_GJDT_2534_MONOMER | -
RXN-14050 | 1-pyrroline-3-hydroxy-5-carboxylate + NADP(+) + 2 H2O ⇌ NADPH + H(+) + 4-hydroxy-L-glutamate: C5H8NO5 | intracellular | - | MetaCyc_GJDT_105_MONOMER | -
MNXR8605_i: S-(hydroxymethyl)glutathione:NADP+ oxidoreductase | H(+) + NADPH + S-formylglutathionate(1-) ⇌ S-(hydroxymethyl)glutathione(1-) + NADP(+) | intracellular | 1.1.1.284 | MetaCyc_GJDT_4061_MONOMER or MetaCyc_GJDT_1207_MONOMER | -
MNXR7463_i: Hg:NADP+ oxidoreductase | H(+) + mercury(0) + NADP(+) ⇌ Hg(2+) + NADPH | intracellular | 1.16.1.1 | MetaCyc_GJDT_82_MONOMER | -
MNXR20754_i | H(+) + phenylmercury acetate ⇌ Hg(2+) + benzene + acetate | intracellular | 4.99.1.2 | - | -
MNXR32316_i | H(+) + S-adenosyl-L-homocysteine + acetate + precorrin-6A ⇌ precorrin-5(8-) + S-adenosyl-L-methionine + H2O | intracellular | 2.1.1.152 | MetaCyc_GJDT_3025_MONOMER | -
MNXR23718_i | H(+) + ubiquinol-7 + S-adenosyl-L-homocysteine ⇌ S-adenosyl-L-methionine + 3-demethylubiquinol-7 | intracellular | 2.1.1.64 | - | -
MNXR35271_i | H(+) + S-adenosyl-L-homocysteine + ubiquinol-9 ⇌ S-adenosyl-L-methionine + 3-demethylubiquinol-9 | intracellular | 2.1.1.64 | - | -
MNXR13760_i | H(+) + S-adenosyl-L-homocysteine + ubiquinol-6 ⇌ S-adenosyl-L-methionine + 3-demethylubiquinol-6 | intracellular | 2.1.1.64 | MetaCyc_GJDT_2712_MONOMER | -
MNXR19339_i | S-adenosyl-L-homocysteine + a protein c-terminal s-farnesyl-l-cysteine methyl ester ⇌ S-adenosyl-L-methionine + a protein c-terminal S-farnesyl-L-cysteine | intracellular | 2.1.1.100 | MetaCyc_GJDT_6935_MONOMER or MetaCyc_GJDT_100_MONOMER or MetaCyc_GJDT_1220_MONOMER or MetaCyc_GJDT_1509_MONOMER | -
MNXR24120_i | 2 H(+) + an epoxyqueuosine34 in tRNA + adenine + L-methionine zwitterion ⇌ a 7-aminomethyl-7-deazaguanosine34 in tRNA + S-adenosyl-L-methionine | intracellular | 2.4.99.17 | MetaCyc_GJDT_1504_MONOMER | -
MNXR63854_i | 7-ammoniomethyl-7-deazaguanine + a guanine34 in tRNA ⇌ a 7-aminomethyl-7-deazaguanosine34 in tRNA + guanine | intracellular | 2.4.2.29 | MetaCyc_GJDT_1505_MONOMER | -
MNXR62085_i | H(+) + queuine + a guanine34 in tRNA ⇌ guanine + queuosine at position 34 of a tRNA | intracellular | 2.4.2.29 | MetaCyc_GJDT_1505_MONOMER | -
MNXR49556_i | an epoxyqueuosine34 in tRNA ⇌ queuosine at position 34 of a tRNA | intracellular | - | MetaCyc_GJDT_3721_MONOMER | -
MNXR24172_i | H2O + guanosine ⇌ aldehydo-D-ribose + guanine | intracellular | 3.2.2.1 | - | -
MNXR24255_i | beta-D-ribose ⇌ aldehydo-D-ribose | intracellular | - | - | -
MNXR6175_i | H2O + uridine ⇌ uracil + aldehydo-D-ribose | intracellular | 3.2.2.3 | - | -
MNXR5507_i | H2O + cytidine ⇌ aldehydo-D-ribose + cytosine | intracellular | 3.2.2.- | - | -
MNXR62118_i | H(+) + ADP + D-ribose 5-phosphate ⇌ aldehydo-D-ribose + ATP | intracellular | 2.7.1.15 | MetaCyc_GJDT_50_MONOMER | -
MNXR62121_i | H(+) + H2O + pyrimidine nucleoside ⇌ aldehydo-D-ribose + pyrimidine nucleobase | intracellular | 3.2.2.8 | MetaCyc_GJDT_48_MONOMER | -
MNXR20082_i | H2O + adenosine ⇌ adenine + aldehydo-D-ribose | intracellular | 3.2.2.7 | - | -
MNXR21667_i | 5'-chloro-5'-deoxyadenosine + phosphate ⇌ 5-chloro-5-deoxyribose 1-phosphate + adenine | intracellular | 2.4.2.1 | MetaCyc_GJDT_3521_MONOMER | -
MNXR21687_i | 5'-deoxy-5'-fluoroadenosine + phosphate ⇌ 5-fluoro-5-deoxy-D-ribose-1-phosphate + adenine | intracellular | 2.4.2.1 | MetaCyc_GJDT_3521_MONOMER | -
MNXR21688_i | 5-fluoro-5-deoxy-D-ribose-1-phosphate ⇌ 5-fluoro-5-deoxy-d-ribulose-1-phosphate | intracellular | 5.3.1.- | MetaCyc_GJDT_4271_MONOMER | -
MNXR21689_i | fluoroacetaldehyde + glycerone phosphate ⇌ 5-fluoro-5-deoxy-d-ribulose-1-phosphate | intracellular | - | - | -
MNXR24137_i | uracil + an AP(apurinic or apyrimidinic) site created by glycosylic bond cleavage ⇌ a DNA with uracil | intracellular | 3.2.2.27 | MetaCyc_GJDT_1817_MONOMER or MetaCyc_GJDT_3026_MONOMER | -
MNXR19361_i | H(+) + S-adenosyl-L-homocysteine + a protein L-β-isoaspartate α-methyl ester ⇌ S-adenosyl-L-methionine + a [protein]-L-β-isoaspartate | intracellular | 2.1.1.77 | MetaCyc_GJDT_4144_MONOMER or MetaCyc_GJDT_6101_MONOMER or MetaCyc_GJDT_1334_MONOMER or MetaCyc_GJDT_1355_MONOMER | -
MNXR63990_i | 2 5'-deoxyadenosine + 2 L-methionine zwitterion + a [lipoyl-carrier protein] N6-lipoyl-L-lysine ⇌ 2 S-adenosyl-L-methionine + a [lipoyl-carrier protein] N6-octanoyl-L-lysine + 2 hydrogen sulfide | intracellular | 2.8.1.8 | MetaCyc_GJDT_1272_MONOMER | -
MNXR63989_i | an octanoyl-[acp] + lipoylprotein ⇌ a [lipoyl-carrier protein] N6-octanoyl-L-lysine + holo-[acyl-carrier protein] | intracellular | 2.3.1.181 | MetaCyc_GJDT_1209_MONOMER | -
MNXR62756_i | a [glycine-cleavage complex H protein] N6-octanoyl-L-lysine + lipoylprotein ⇌ a [lipoyl-carrier protein] N6-octanoyl-L-lysine + glycine cleavage system lipoyl carrier | intracellular | 2.3.1.- | - | -
MNXR63877_i | ATP + octanoate + lipoylprotein ⇌ diphosphate(3-) + AMP + a [lipoyl-carrier protein] N6-octanoyl-L-lysine | intracellular | - | - | -
MNXR61848_i | diphosphate(3-) + AMP + acetoacetyl-CoA ⇌ CoA + acetoacetate + ATP | intracellular | 6.2.1.16 | MetaCyc_GJDT_427_MONOMER | -
MNXR61623_i | acetoacetate + butanoyl-CoA ⇌ butyrate + acetoacetyl-CoA | intracellular | 2.8.3.9 | - | -
MNXR61851_i | CoA + acetoacetyl-CoA ⇌ 2 acetyl-CoA(4-) | intracellular | 2.3.1.9 | MetaCyc_GJDT_6049_MONOMER or MetaCyc_GJDT_600_MONOMER or MetaCyc_GJDT_3314_MONOMER | -
MNXR56842_i: Acetyl-CoA:2-deoxystreptamine-antibiotic N3'-acetyltransferase | CoA + N(3')-acetyl-2-deoxystreptamine antibiotic ⇌ a 2-deoxystreptamine antibiotic + acetyl-CoA(4-) | intracellular | 2.3.1.81 | MetaCyc_GJDT_2306_MONOMER | -
MNXR37180_i | CoA + 1-O-acetylmaltose ⇌ acetyl-CoA(4-) + beta-maltose | intracellular | 2.3.1.79 | MetaCyc_GJDT_6448_MONOMER | -
MNXR39720_i | H2O + alpha-maltotriose ⇌ beta-maltose + alpha-D-glucose | intracellular | 3.2.1.20 | - | -
MNXR39730_i | beta-D-glucose + alpha-maltotetraose ⇌ alpha-maltotriose + beta-maltose | intracellular | 2.4.1.25 | - | -
MNXR36980_i | alpha,alpha-trehalose ⇌ beta-maltose | intracellular | 5.4.99.16 | MetaCyc_GJDT_4133_MONOMER | -
MNXR36903_i | H2O + a 1-6-α-D-glucan ⇌ a 1-6-α-D-glucan + beta-maltose | intracellular | 3.2.1.68 | MetaCyc_GJDT_4522_MONOMER or MetaCyc_GJDT_2948_MONOMER | -
MNXR39737_i | alpha-maltotriose + alpha-D-glucose 1-phosphate(2-) ⇌ alpha-maltotetraose + phosphate | intracellular | 2.4.1.1 | MetaCyc_GJDT_2943_MONOMER | -
MNXR63884_i | H2O + limit dextrin ⇌ alpha-maltotetraose + a debranched limit dextrin | intracellular | 3.2.1.33 | MetaCyc_GJDT_4116_MONOMER | -
MNXR19762_i | beta-D-glucose + a debranched limit dextrin ⇌ a limit dextrin with short branches + H2O | intracellular | 3.2.1.33 | MetaCyc_GJDT_4116_MONOMER | -
MNXR63669_i | limit dextrin ⇌ a limit dextrin with short branches | intracellular | 2.4.1.25 | - | -
MNXR37839_i | alpha-D-glucose 1-phosphate(2-) ⇌ a debranched limit dextrin + phosphate | intracellular | 2.4.1.1 | MetaCyc_GJDT_2943_MONOMER | -
MNXR37145_i | alpha-maltotetraose + alpha-D-glucose 1-phosphate(2-) ⇌ glycogen + phosphate | intracellular | 2.4.1.1 | MetaCyc_GJDT_2943_MONOMER | -
MNXR61973_i | limit dextrin + alpha-D-glucose 1-phosphate(2-) ⇌ glycogen + phosphate | intracellular | 2.4.1.1 | MetaCyc_GJDT_2943_MONOMER | -
MNXR63227_i | H2O + glycogen ⇌ linear maltodextrin | intracellular | 3.2.1.68 | MetaCyc_GJDT_4522_MONOMER or MetaCyc_GJDT_2948_MONOMER | -
MNXR61690_i | alpha,alpha-trehalose + linear maltodextrin ⇌ a maltooligosyl-trehalose | intracellular | 3.2.1.141 | MetaCyc_GJDT_4521_MONOMER | -
MNXR61837_i | linear maltodextrin ⇌ a maltooligosyl-trehalose | intracellular | 5.4.99.15 | MetaCyc_GJDT_4321_MONOMER | -
MNXR59286_i: 1,4-alpha-D-Glucan:orthophosphate alpha-D-glucosyltransferase | linear maltodextrin + phosphate ⇌ linear maltodextrin + alpha-D-glucose 1-phosphate(2-) | intracellular | 2.4.1.1 | MetaCyc_GJDT_2943_MONOMER | -
MNXR33042_i: D-Glucose-1-phosphate phosphohydrolase | H2O + alpha-D-glucose 1-phosphate(2-) ⇌ D-glucopyranose + phosphate | intracellular | 3.1.3.10 | - | -
MNXR61962_i | D-glucopyranose ⇌ keto-D-fructose | intracellular | 5.3.1.5 | MetaCyc_GJDT_2994_MONOMER | -
MNXR37417_i | H(+) + ADP + beta-D-fructofuranose 6-phosphate(2-) ⇌ keto-D-fructose + ATP | intracellular | 2.7.1.4 | MetaCyc_GJDT_4825_MONOMER or MetaCyc_GJDT_121_MONOMER | -
MNXR21907_i | H(+) + NADH(2-) + keto-D-fructose ⇌ D-glucitol + NAD(+) | intracellular | 1.1.1.14 | MetaCyc_GJDT_2526_MONOMER or MetaCyc_GJDT_3409_MONOMER | -
MNXR1516_i: R04049 | H(+) + NADH(2-) + 3-dehydro-2-deoxy-D-gluconate ⇌ 2-deoxy-D-gluconate + NAD(+) | intracellular | 1.1.1.125 | MetaCyc_GJDT_4850_MONOMER | -
MNXR62610_i | H(+) + NADH(2-) + 3-oxodecanoyl-CoA ⇌ (S)-3-hydroxydecanoyl-CoA + NAD(+) | intracellular | 1.1.1.35 | MetaCyc_GJDT_2266_MONOMER | -
MNXR62629_i | H(+) + NADH(2-) + 3-oxohexanoyl-CoA ⇌ (S)-3-hydroxyhexanoyl-CoA + NAD(+) | intracellular | 1.1.1.35 | MetaCyc_GJDT_2266_MONOMER | -
MNXR21331_i | H(+) + NADH(2-) + 4-hydroxybenzoyl-acetyl-CoA ⇌ 3-(4-hydroxyphenyl)-3-hydroxy-propionyl-CoA + NAD(+) | intracellular | 1.1.1.35 | MetaCyc_GJDT_2266_MONOMER | -
MNXR21330_i | H2O + 4-coumaroyl-CoA ⇌ 3-(4-hydroxyphenyl)-3-hydroxy-propionyl-CoA | intracellular | 4.2.1.17 | MetaCyc_GJDT_6025_MONOMER or MetaCyc_GJDT_6511_MONOMER or MetaCyc_GJDT_5061_MONOMER or MetaCyc_GJDT_590_MONOMER or MetaCyc_GJDT_1054_MONOMER or MetaCyc_GJDT_2269_MONOMER or MetaCyc_GJDT_2297_MONOMER or MetaCyc_GJDT_3350_MONOMER or MetaCyc_GJDT_3762_MONOMER or MetaCyc_GJDT_4257_MONOMER | -
MNXR22345_i | H(+) + NADH(2-) + 3-[(3aS,4S,5R,7aS)-5-hydroxy-7a-methyl-1-oxo-octahydro-1H-inden-4-yl]-3-oxopropanoyl-CoA ⇌ NAD(+) + 3-[(3aS,4S,5R,7aS)-5-hydroxy-7a-methyl-1-oxo-octahydro-1H-inden-4-yl]-3-hydroxypropanoyl-CoA | intracellular | 1.1.1.35 | MetaCyc_GJDT_2266_MONOMER | -
MNXR22344_i | H2O + (2E)-3-[(3aS,4S,5R,7aS)-5-hydroxy-7a-methyl-1-oxo-octahydro-1H-inden-4-yl]prop-2-enoyl-CoA ⇌ 3-[(3aS,4S,5R,7aS)-5-hydroxy-7a-methyl-1-oxo-octahydro-1H-inden-4-yl]-3-hydroxypropanoyl-CoA | intracellular | 4.2.1.- | - | -
MNXR22324_i | H(+) + NADH(2-) + 3,22-dioxochol-4-en-24-oyl-CoA ⇌ NAD(+) + 22-hydroxy-3-oxochol-4-en-24-oyl-CoA | intracellular | 1.1.1.35 | MetaCyc_GJDT_2266_MONOMER | -
MNXR61444_i | H(+) + NADH(2-) + 3-oxo-fatty acyl-CoA(4-) ⇌ a (3S)-3-hydroxyacyl-CoA + NAD(+) | intracellular | 1.1.1.211, 1.1.1.35 | MetaCyc_GJDT_2266_MONOMER | -
MNXR20609_i | a (3R)-3-hydroxyacyl-CoA ⇌ a (3S)-3-hydroxyacyl-CoA | intracellular | 5.1.2.3 | MetaCyc_GJDT_4258_MONOMER or MetaCyc_GJDT_179_MONOMER | -
MNXR20333_i | H2O + a trans-2-enoyl-CoA ⇌ a (3S)-3-hydroxyacyl-CoA | intracellular | 4.2.1.17, 4.2.1.74 | MetaCyc_GJDT_6025_MONOMER or MetaCyc_GJDT_6511_MONOMER or MetaCyc_GJDT_5061_MONOMER or MetaCyc_GJDT_590_MONOMER or MetaCyc_GJDT_1054_MONOMER or MetaCyc_GJDT_2269_MONOMER or MetaCyc_GJDT_2297_MONOMER or MetaCyc_GJDT_3350_MONOMER or MetaCyc_GJDT_3762_MONOMER or MetaCyc_GJDT_4257_MONOMER | -
MNXR22320_i | H(+) + NADH(2-) + 3,24-dioxocholest-4-en-26-oyl-CoA ⇌ NAD(+) + 24-hydroxy-3-oxocholest-4-en-26-oyl-CoA | intracellular | 1.1.1.35 | MetaCyc_GJDT_2266_MONOMER | -
MNXR62675_i | H(+) + NADH(2-) + propanoyl-CoA ⇌ CoA + NAD(+) + propanal | intracellular | 1.2.1.- | - | -
MNXR22908_i | H(+) + NADH(2-) + 2-methylbutanal ⇌ 2-methylbutan-1-ol + NAD(+) | intracellular | 1.1.1.1 | MetaCyc_GJDT_4085_MONOMER or MetaCyc_GJDT_5420_MONOMER or MetaCyc_GJDT_689_MONOMER or MetaCyc_GJDT_2227_MONOMER | -
MNXR9751_i: galactitol-1-phosphate:NAD+ oxidoreductase | H(+) + NADH(2-) + L-tagatofuranose 6-phosphate(2-) ⇌ galactitol 1-phosphate + NAD(+) | intracellular | 1.1.1.251 | MetaCyc_GJDT_4637_MONOMER | -
MNXR22890_i | H(+) + NADH(2-) + isobutyraldehyde ⇌ isobutanol + NAD(+) | intracellular | 1.1.1.1 | MetaCyc_GJDT_4085_MONOMER or MetaCyc_GJDT_5420_MONOMER or MetaCyc_GJDT_689_MONOMER or MetaCyc_GJDT_2227_MONOMER | -
MNXR22689_i | H(+) + NADH(2-) + 3-indoleglycolaldehyde ⇌ NAD(+) + indole-3-glycol | intracellular | 1.1.1.1 | MetaCyc_GJDT_4085_MONOMER or MetaCyc_GJDT_5420_MONOMER or MetaCyc_GJDT_689_MONOMER or MetaCyc_GJDT_2227_MONOMER | -
MNXR61625_i | CoA + 2-oxoglutarate + NAD(+) ⇌ NADH(2-) + CO(2) + succinyl-CoA | intracellular | - | MetaCyc_GJDT_3159_MONOMER | -
MNXR64196_i | H2O + (S)-2,3,4,5-tetrahydrodipicolinate(2-) + succinyl-CoA ⇌ CoA + L-2-succinylamino-6-oxoheptanedioate(3-) | intracellular | 2.3.1.117 | MetaCyc_GJDT_65_MONOMER | -
MNXR61480_i | CO(2) + 2 reduced ferredoxin + succinyl-CoA ⇌ CoA + 2 oxidized ferredoxin + 2-oxoglutarate | intracellular | 1.2.7.3 | - | -
MNXR33709_i: L-Lysine:2-oxoglutarate 6-aminotransferase | 2-oxoglutarate + L-lysinium(1+) ⇌ allysine zwitterion + L-glutamate | intracellular | 2.6.1.36 | MetaCyc_GJDT_163_MONOMER | -
MNXR63614_i | 2 H2O + 2 ATP + 2 L-glutamine zwitterion + cobyrinate ⇌ 3 H(+) + 2 ADP + 2 L-glutamate + 2 phosphate + cob(II)yrinic acid a,c diamide(4-) | intracellular | 6.3.5.11 | MetaCyc_GJDT_5231_MONOMER or MetaCyc_GJDT_1949_MONOMER or MetaCyc_GJDT_2226_MONOMER or MetaCyc_GJDT_3381_MONOMER | -
MNXR62101_i | 3 H(+) + flavin mononucleotide + 2 cob(I)yrinate a,c-diamide ⇌ FMNH2 + 2 cob(II)yrinic acid a,c diamide(4-) | intracellular | 1.16.8.1 | MetaCyc_GJDT_1780_MONOMER | -
MNXR23444_i | H(+) + NADH(2-) + FMNH2 + dioxygen ⇌ 5,6-dimethylbenzimidazole + D-erythrose 4-phosphate(2-) + unknown + NAD(+) | intracellular | 1.14.99.40 | MetaCyc_GJDT_1780_MONOMER | -
MNXR21032_i | H(+) + NADH(2-) + (5-hydroxyindol-3-yl)acetaldehyde ⇌ NAD(+) + 5-hydroxytryptophol | intracellular | 1.1.1.1 | MetaCyc_GJDT_4085_MONOMER or MetaCyc_GJDT_5420_MONOMER or MetaCyc_GJDT_689_MONOMER or MetaCyc_GJDT_2227_MONOMER | -
MNXR16261_i: 3-Methylbutanol:NAD(P) oxidoreductase | H(+) + NADH(2-) + 3-methylbutanal ⇌ isoamylol + NAD(+) | intracellular | 1.1.1.1, 1.1.1.265 | MetaCyc_GJDT_4085_MONOMER or MetaCyc_GJDT_5420_MONOMER or MetaCyc_GJDT_689_MONOMER or MetaCyc_GJDT_2227_MONOMER | -
RXN66-478 | phytol + NAD(+) ⇌ phytenal: C20H38O + NADH(2-) + H(+) | intracellular | - | MetaCyc_GJDT_4085_MONOMER or MetaCyc_GJDT_5420_MONOMER or MetaCyc_GJDT_689_MONOMER or MetaCyc_GJDT_2227_MONOMER | -
MNXR21100_i | H(+) + NADH(2-) + 3-methoxy-4-hydroxyphenylglycolaldehyde ⇌ 3-methoxy-4-hydroxyphenylglycol + NAD(+) | intracellular | 1.1.1.1 | MetaCyc_GJDT_4085_MONOMER or MetaCyc_GJDT_5420_MONOMER or MetaCyc_GJDT_689_MONOMER or MetaCyc_GJDT_2227_MONOMER | -